One subsystem of reconB (resendislab/Modeling_Heterogeneity_Cancer_Metabolism_MICOM), a genome-scale metabolic model of Homo sapiens: 33 reactions and 1 gene.

1. cholesterol precursor intracellular transport
   cholesta-5,7-dien-3beta-ol [endoplasmic reticulum] ⇌ cholesta-5,7-dien-3beta-ol [cytoplasm]
   Evidence: PMID 12770731
   Note: specific mechanism not known, proton dependence for trans-mit transport has been suggested, however directionality and stoichiometry has not yet been elucidated. see PMID: 12770731 and others NJ

2. S-Adenosyl-L-homocysteine intracellular diffusion
   S-adenosyl-L-homocysteine [cytoplasm] ⇌ S-adenosyl-L-homocysteine [endoplasmic reticulum]

3. S-Adenosyl-L-methionine intracellular diffusion
   S-adenosyl-L-methionine [cytoplasm] ⇌ S-adenosyl-L-methionine [endoplasmic reticulum]

4. AMP/ATP transporter, endoplasmic reticulum
   ATP(4-) [cytoplasm] + AMP(2-) [endoplasmic reticulum] ⇌ AMP(2-) [cytoplasm] + ATP(4-) [endoplasmic reticulum]

5. ceramide transport protein
   N-acylsphingosine [cytoplasm] ⇌ N-acylsphingosine [endoplasmic reticulum]
   Genes: CERT1
   Evidence: PMID 12803919, 14685229, 15596449, 15907394
   Note: non-vesicular intracellular transport of ceramide

6. ceramide transport protein
   D-glucosyl-N-acylsphingosine [cytoplasm] ⇌ D-glucosyl-N-acylsphingosine [endoplasmic reticulum]
   Genes: CERT1
   Evidence: PMID 12803919, 14685229, 15596449, 15907394
   Note: non-vesicular intracellular transport of glucocerebroside

7. CO2 endoplasmic reticular transport via diffusion
   CO2 [cytoplasm] ⇌ CO2 [endoplasmic reticulum]

8. COA transporter, endoplasmic reticulum
   coenzyme A(4-) [cytoplasm] ⇌ coenzyme A(4-) [endoplasmic reticulum]

9. FADH2 transporter, endoplasmic reticulum
   FADH2(2-) [cytoplasm] → FADH2(2-) [endoplasmic reticulum]
   Note: diffusion - but unidirectional uptake into ER (to avoid loops w/ NAD/NADP) NJ

10. FAD transporter, endoplasmic reticulum
   FAD [endoplasmic reticulum] → FAD [cytoplasm]
   Note: diffusion - but unidirectional output from ER (to avoid loops w/ NAD/NADP) NJ

11. FOR transporter, endoplasmic reticulum
   formate [cytoplasm] ⇌ formate [endoplasmic reticulum]

12. glucuronate endoplasmic reticular transport
   D-glucuronate [cytoplasm] → D-glucuronate [endoplasmic reticulum]

13. L-gulonate endoplasmic reticular export
   L-gulonate [endoplasmic reticulum] → L-gulonate [cytoplasm]

14. H2O endoplasmic reticulum transport
   H2O [cytoplasm] ⇌ H2O [endoplasmic reticulum]

15. H transporter, endoplasmic reticulum
   H+ [cytoplasm] ⇌ H+ [endoplasmic reticulum]

16. NADPH transporter, endoplasmic reticulum
   NADPH(4-) [cytoplasm] → NADPH(4-) [endoplasmic reticulum]
   Note: diffusion - but unidirectional uptake into ER (to avoid loops w/ NAD/NADP) NJ

17. NADP transporter, endoplasmic reticulum
   NADP(3-) [endoplasmic reticulum] → NADP(3-) [cytoplasm]
   Note: diffusion - but unidirectional output from ER (to avoid loops w/ NAD/NADP) NJ

18. O2  transport, endoplasmic reticulum
   dioxygen [cytoplasm] ⇌ dioxygen [endoplasmic reticulum]

19. phosphatidylcholine scramblase
   phosphatidylcholine [cytoplasm] ⇌ phosphatidylcholine [endoplasmic reticulum]
   Evidence: PMID 10856717

20. phosphatidylethanolamine scramblase
   phosphatidylethanolamine [cytoplasm] ⇌ phosphatidylethanolamine [endoplasmic reticulum]
   Evidence: PMID 10856717, 15311932

21. Diphosphate transporter, endoplasmic reticulum
   diphosphate(3-) [cytoplasm] ⇌ diphosphate(3-) [endoplasmic reticulum]

22. Utilized transport
   diphosphate(3-) [cytoplasm] + phosphate [endoplasmic reticulum] ⇌ phosphate [cytoplasm] + diphosphate(3-) [endoplasmic reticulum]
   Evidence: PMID 8691743

23. UDP-Glc endoplasmic reticulum transport via CMP antiport
   UDP-D-glucose(2-) [cytoplasm] + UMP(2-) [endoplasmic reticulum] ⇌ UMP(2-) [cytoplasm] + UDP-D-glucose(2-) [endoplasmic reticulum]
   Evidence: PMID 10369669

24. 25 trihydroxy cholesterol transport
   7alpha,25-dihydroxycholesterol [endoplasmic reticulum] ⇌ 7alpha,25-dihydroxycholesterol [cytoplasm]
   Note: unknown mechanism NJ

25. Active transport
   (R)-carnitine [cytoplasm] ⇌ (R)-carnitine [endoplasmic reticulum]
   Evidence: PMID 10460205, 1296165, 16288981, 17466261, 2199597, 6219439, 6361812, 8353366

26. Facilitated diffusion
   (R)-carnitine [cytoplasm] + O-linoelaidylcarnitine [endoplasmic reticulum] ⇌ (R)-carnitine [endoplasmic reticulum] + O-linoelaidylcarnitine [cytoplasm]
   Evidence: PMID 14598172, 1735445, 18406340, 1988962, 2351134, 2355017, 6361812, 7892212, 8132483

27. Free diffusion
   alpha-D-ribofuranose 5-phosphate [cytoplasm] ⇌ alpha-D-ribofuranose 5-phosphate [endoplasmic reticulum]
   Evidence: PMID 7419607

28. Free diffusion
   D-ribulose 5-phosphate(2-) [cytoplasm] ⇌ D-ribulose 5-phosphate(2-) [endoplasmic reticulum]
   Evidence: PMID 16756494

29. Transport reaction
   linoleoyl-CoA [cytoplasm] ⇌ linoleoyl-CoA [endoplasmic reticulum]
   Evidence: PMID 17466261

30. Utilized transport
   (R)-carnitine [cytoplasm] + alpha-linolenate [endoplasmic reticulum] → (R)-carnitine [endoplasmic reticulum] + alpha-linolenate [cytoplasm]
   Evidence: PMID 17466261

31. Utilized transport
   gamma-linolenoyl-CoA(4-) [cytoplasm] ⇌ gamma-linolenoyl-CoA(4-) [endoplasmic reticulum]
   Evidence: PMID 10049700, 10574970, 11389679, 11557028, 11564694, 12824232, 12930836, 14574404, 16288981, 911815

32. transport of cholesterol into the cytosol
   cholesterol [endoplasmic reticulum] ⇌ cholesterol [cytoplasm]
   Evidence: PMID 11229876
   Note: newly synthesized cholesterol may either be incorporated into membrane or transported out of enterocytes.

33. transport of Farnesyl diphosphate into the endoplasmic reticulum
   2-trans,6-trans-farnesyl diphosphate(3-) [cytoplasm] ⇌ 2-trans,6-trans-farnesyl diphosphate(3-) [endoplasmic reticulum]
   Note: required for cholesterol synthesis in E.R.

Subsystem: Transport, endoplasmic reticular